glycogen degradation II in an organism or community that the file does not name
Subsystem of filtered-Reactions.tbl (DriesClose/Validation-PaRMMoSaHN), a genome-scale metabolic model of an organism or community that the file does not name. It holds 12 reactions and 7 genes.

reaction | equation | compartment | EC | gene rule | PMID
rxn00778_c0: D-Ribose 1,5-phosphomutase | Ribose 1-phosphate <-> ribose-5-phosphate | cytosol | 5.4.2.7, 2.7.5.6 | HFBJIN_05355 or HFBJIN_16230 | -
rxn02379_c0: alpha-D-Hexose 1-phosphate 1,6-phosphomutase | alpha-D-Hexose 1-phosphate <-> alpha-D-Hexose 6-phosphate | cytosol | 5.4.2.2, 2.7.5.1 | HFBJIN_05355 | -
rxn06096_c0: 1,4-alpha-D-Glucan:orthophosphate alpha-D-glucosyltransferase | Phosphate + Starch -> Glucose-1-phosphate + Amylose | cytosol | 2.4.1.1 | HFBJIN_01435 or HFBJIN_05040 or HFBJIN_25100 | -
rxn00704_c0: alpha-D-Glucose 1-phosphate 1,6-phosphomutase | Glucose-1-phosphate <-> D-glucose-6-phosphate | cytosol | 5.4.2.2, 2.7.5.1 | HFBJIN_05355 | -
rxn10363_c0: glycogen phosphorylase | Phosphate + branching glycogen <-> Glucose-1-phosphate + glycogen(n-1)branch | cytosol | 2.4.1.1 | HFBJIN_01435 or HFBJIN_05040 or HFBJIN_25100 | -
rxn12204_c0: alpha-D-glucose 1,6-phosphomutase | Glucose-1-phosphate <-> beta-D-Glucose 6-phosphate | cytosol | 5.4.2.2, 2.7.5.1 | HFBJIN_05355 | -
rxn08126_c0: Amylomaltase (maltotriose) | Maltose + Amylotriose <-> D-Glucose + Maltotetraose | cytosol | 2.4.1.25, 2.4.1.3 | HFBJIN_01310 or HFBJIN_01435 or HFBJIN_05035 | -
rxn08127_c0: Amylomaltase (maltotetraose) | Maltose + Maltotetraose <-> D-Glucose + Maltopentaose | cytosol | 2.4.1.25, 2.4.1.3 | HFBJIN_01310 or HFBJIN_01435 or HFBJIN_05035 | -
rxn08128_c0: Amylomaltase (maltopentaose) | Maltose + Maltopentaose <-> D-Glucose + Maltohexaose | cytosol | 2.4.1.25, 2.4.1.3 | HFBJIN_01310 or HFBJIN_01435 or HFBJIN_05035 | -
rxn08129_c0: Amylomaltase (maltohexaose) | Maltose + Maltohexaose <-> D-Glucose + Maltoheptaose | cytosol | 2.4.1.25, 2.4.1.3 | HFBJIN_01310 or HFBJIN_01435 or HFBJIN_05035 | -
rxn15115_c0: D-Ribose 1,5-phosphomutase | Ribose 1-phosphate <-> alpha-D-Ribose 5-phosphate | cytosol | 5.4.2.7, 2.7.5.6 | HFBJIN_05355 or HFBJIN_16230 | -
rxn15594_c0: R06185 | Phosphate + Dextrin -> Glucose-1-phosphate + Amylose | cytosol | 2.4.1.1 | HFBJIN_01435 or HFBJIN_05040 or HFBJIN_25100 | -

Genes: HFBJIN_05355, HFBJIN_16230, HFBJIN_01435, HFBJIN_05040, HFBJIN_25100, HFBJIN_01310, HFBJIN_05035